A KEGG organism pathway
Organism: Pseudomonas sp. SD17-1 (Prokaryotes > Bacteria > other Gammaproteobacteria > Pseudomonas)
Genes are placed on KEGG's reference pathway by orthology. The organism may not use every step.
Only part of this genome's gene assignments is listed here.

Genes:
* polA (N0B28_00365): DNA polymerase I [K02335; EC 2.7.7.7]
* ung (N0B28_20740): uracil-DNA glycosylase [K03648; EC 3.2.2.27]
* mutM (N0B28_24795): formamidopyrimidine-DNA glycosylase [K10563; EC 3.2.2.23, 4.2.99.18]
* nth (N0B28_20325): endonuclease III [K10773; EC 3.2.2.-, 4.2.99.18]

The pathway described above: Base excision repair - Pseudomonas sp. SD17-1
KEGG pathway psdd03410
Class: Genetic Information Processing > Replication and repair

Base excision repair (BER) is the predominant DNA damage repair pathway for the processing of small base lesions, derived from oxidation and alkylation damages. BER is normally defined as DNA repair initiated by lesion-specific DNA glycosylases and completed by either of the two sub-pathways: short-patch BER where only one nucleotide is replaced and long-patch BER where 2-13 nucleotides are replaced. Each sub-pathway of BER relies on the formation of protein complexes that assemble at the site of the DNA lesion and facilitate repair in a coordinated fashion. This process of complex formation appears to provide an increase in specificity and efficiency to the BER pathway, thereby facilitating the maintenance of genome integrity by preventing the accumulation of highly toxic repair intermediates.
